One subsystem of Bifidobacterium_breve (ChildrenGutMicrobialGEMs), a genome-scale metabolic model of Bifidobacterium breve: 5 reactions.

reaction | equation | compartment | EC | gene rule | PMID
sn-Glycero-3-phosphoethanolamine glycerophosphohydrolase | H2O + Glycerophosphoethanolamine <-> Glycerol-3-phosphate + Aminoethanol | cyrosol | 3.1.4.2 | - | -
sn-Glycerol-3-phosphate:NADP+ 2-oxidoreductase | Glycerol-3-phosphate + NADP <-> H+ + NADPH + Glycerone-phosphate | cyrosol | 1.1.1.261 | - | -
sn-Glycerol-3-phosphate:NAD+ 2-oxidoreductase | Glycerol-3-phosphate + NAD <-> H+ + NADH + Glycerone-phosphate | cyrosol | 1.1.1.261 | - | -
sn-Glycero-3-phosphocholine glycerophosphohydrolase | H2O + Glycerophosphocholine -> Glycerol-3-phosphate + Choline | cyrosol | 3.1.4.2 | - | -
Ethanolamine ammonia-lyase | Acetaldehyde + NH3 -> Aminoethanol | cyrosol | 4.3.1.7 | unknown gene | -

Subsystem: Glycerophospholipid metabolism